AGORA2 Escherichia coli O104 H4 str 11 03439: N-glycan degradation
Organism: Escherichia coli O104 H4 str 11 03439
7 reactions and 7 genes.

- CMP-N-acetyl-beta-neuraminate(2-) + alpha-N-acetylneuraminosyl-(2->3)-beta-D-galactosyl-(1->4)-beta-D-glucosylceramide(1-) <=> CMP + GD3 + H+ in the cytosol. CMP-N-acetylneuraminate:alpha-N-acetylneuraminyl-2,3-beta-D-galactoside alpha-2,8-N-acetylneuraminyltransferase, encoded by WP_000347235.1 or BAE62_RS12185.
- alpha-N-Acetylneuraminyl-2,3-beta-D-galactosyl-R + CMP-N-acetyl-beta-neuraminate(2-) <=> alpha-N-Acetylneuraminyl-2,8-alpha-N-acetylneuraminyl-2,3-beta-D- galactosyl-R + CMP + H+ in the cytosol. CMP-N-acetylneuraminate:alpha-N-acetylneuraminyl-2,3-beta-D-galactoside alpha-2,8-N-acetylneuraminyltransferase, encoded by BAE62_RS12185 or WP_000347235.1.
- N-acetylneuraminate + GT1b <=> GQ1 + H2O in the cytosol. Acylneuraminyl hydrolase, encoded by WP_000871517.1.
- N-acetylneuraminate + D-galactosyl-N-acylsphingosine + H+ <=> N-Acetylneuraminyl-Galactosylceramide + H2O in the cytosol. Acylneuraminyl hydrolase, encoded by WP_000871517.1.
- D-galactopyranose 1-phosphate + H2O <=> L-Galactose + phosphate in the cytosol. beta-L-galactose-1-phosphate phosphohydrolase, encoded by WP_001299673.1.
- ganglioside GM1 + H2O <=> N-Acetyl-D-galactosaminyl-1,4-beta-N-acetylneuraminyl-2,3-alpha-D- galactosyl-1,4-beta-D-glucosylceramide + D-Galactose in the cytosol. D-Galactosyl-N-acetyl-D-galactosaminyl-(N-acetylneuraminyl)-D- galactosyl-D-glucosylceramide galactohydrolase, encoded by BAE62_RS11820.
- D-Galactosyl-1,4-beta-D-glucosyl-R + UDP-D-galactose(2-) <=> D-Galactosyl-1,3-beta-D-galactosyl-1,4-beta-D-glucosyl-R + H+ + UDP in the cytosol. UDP-alpha-D-galactose:D-galactosyl-(1->4)-beta-D-glucosyl-R 3-beta-galactosyltransferase, encoded by BAE62_RS10875 or WP_000139667.1.

Genes: WP_000347235.1, BAE62_RS12185, WP_000871517.1, WP_001299673.1, BAE62_RS11820, BAE62_RS10875, WP_000139667.1